Path2Models BMID000000142235: Valine, leucine and isoleucine biosynthesis
Organism: Escherichia coli (strain B / BL21-DE3)
24 reactions and 32 genes.
The model assigns no subsystems; reactions are grouped by the KEGG pathway of their KEGG reaction, so a group may be only a fragment of its pathway. Arrows are two-way because the pipeline did not curate directions.

reaction | equation | compartment | EC | gene rule | PMID
MNXR15483_i: R03898 | H2O + citraconate(2-) ⇌ D-erythro-3-methylmalate(2-) | intracellular | 4.2.1.35 | B21_00072 or B21_00073 | -
MNXR14719_i: (2R,3S)-3-methylmalate:NAD+ oxidoreductase | NADH(2-) + CO(2) + 2-oxobutanoate ⇌ D-erythro-3-methylmalate(2-) + NAD(+) | intracellular | 1.1.1.85, 1.1.1.n5 | B21_00074 | -
MNXR3132_i: 3-Isopropylmalate:NAD+ oxidoreductase | H(+) + NADH(2-) + (2S)-2-isopropyl-3-oxosuccinate(2-) ⇌ NAD(+) + (2R,3S)-3-isopropylmalate(2-) | intracellular | 1.1.1.85 | B21_00074 or MetaCyc_GIYE_75_MONOMER | -
MNXR3133_i: 3-Isopropylmalate hydro-lyase | (2R,3S)-3-isopropylmalate(2-) ⇌ 2-isopropylmaleate(2-) + H2O | intracellular | 4.2.1.33 | B21_00072 or B21_00073 or MetaCyc_GIYE_73_MONOMER or MetaCyc_GIYE_74_MONOMER | -
MNXR3134_i: 2-Isopropylmalate hydro-lyase | (2S)-2-isopropylmalate(2-) ⇌ 2-isopropylmaleate(2-) + H2O | intracellular | 4.2.1.33 | B21_00072 or B21_00073 or MetaCyc_GIYE_73_MONOMER or MetaCyc_GIYE_74_MONOMER | -
MNXR5732_i: L-leucine:NAD+ oxidoreductase (deaminating) | H(+) + NADH(2-) + NH4(+) + 4-methyl-2-oxopentanoate ⇌ L-leucine zwitterion + H2O + NAD(+) | intracellular | 1.4.1.9 | B21_03597 | -
MNXR31792_i: L-Leucine:2-oxoglutarate aminotransferase | 4-methyl-2-oxopentanoate + L-glutamate ⇌ L-leucine zwitterion + 2-oxoglutarate | intracellular | 2.6.1.42, 2.6.1.6, 2.6.1.67 | B21_03597 or MetaCyc_GIYE_3675_MONOMER | -
MNXR32586_i: L-Valine:2-oxoglutarate aminotransferase | 3-methyl-2-oxobutanoate + L-glutamate ⇌ L-valine zwitterion + 2-oxoglutarate | intracellular | 2.6.1.42, 2.6.1.6 | B21_03597 or B21_02175 or B21_03375 or MetaCyc_GIYE_3675_MONOMER | -
MNXR31743_i: L-Isoleucine:2-oxoglutarate aminotransferase | 2-oxoglutarate + L-isoleucine zwitterion ⇌ (S)-3-methyl-2-oxovalerate + L-glutamate | intracellular | 2.6.1.42, 2.6.1.67 | B21_03597 or MetaCyc_GIYE_3675_MONOMER | -
MNXR1536_i: (R)-2,3-Dihydroxy-3-methylpentanoate hydro-lyase | H2O + (S)-3-methyl-2-oxovalerate ⇌ (2R,3R)-2,3-dihydroxy-3-methylpentanoate | intracellular | 4.2.1.9 | B21_03598 or MetaCyc_GIYE_3676_MONOMER | -
MNXR15892_i: (R)-2,3-Dihydroxy-3-methylpentanoate:NADP+ oxidoreductase (isomerizing) | H(+) + (R)-3-hydroxy-3-methyl-2-oxopentanoate + NADPH ⇌ (2R,3R)-2,3-dihydroxy-3-methylpentanoate + NADP(+) | intracellular | 1.1.1.86 | B21_03601 | -
MNXR15675_i: (R)-2,3-Dihydroxy-3-methylbutanoate:NADP+ oxidoreductase (isomerizing) | H(+) + 3-hydroxy-3-methyl-2-oxobutanoate + NADPH ⇌ NADP(+) + 2,3-dihydroxy-3-methylbutanoate | intracellular | 1.1.1.86 | B21_03601 | -
MNXR1535_i: 2,3-Dihydroxy-3-methylbutanoate hydro-lyase | 2,3-dihydroxy-3-methylbutanoate ⇌ H2O + 3-methyl-2-oxobutanoate | intracellular | 4.2.1.9 | B21_03598 or MetaCyc_GIYE_3676_MONOMER | -
MNXR3135_i: acetyl-CoA:3-methyl-2-oxobutanoate C-acetyltransferase (thioester-hydrolysing, carboxymethyl-forming) | H2O + acetyl-CoA(4-) + 3-methyl-2-oxobutanoate ⇌ H(+) + CoA + (2S)-2-isopropylmalate(2-) | intracellular | 2.3.3.13, 4.1.3.12 | B21_00075 or MetaCyc_GIYE_76_MONOMER | -
MNXR5342_i: L-Valine:pyruvate aminotransferase | 3-methyl-2-oxobutanoate + L-alanine zwitterion ⇌ L-valine zwitterion + pyruvate | intracellular | 2.6.1.66 | B21_02175 or B21_03375 or B21_03597 or MetaCyc_GIYE_3445_MONOMER | -
MNXR385_i: pyruvate:2-oxobutanoate acetaldehydetransferase (decarboxylating) | H(+) + 2-oxobutanoate + pyruvate ⇌ (S)-2-hydroxy-2-ethyl-3-oxobutanoate + CO(2) | intracellular | 2.2.1.6, 4.1.3.18 | B21_00078 or B21_00079 or B21_03496 or B21_03497 or B21_03595 or B21_03596 or MetaCyc_GIYE_79_MONOMER or MetaCyc_GIYE_80_MONOMER or MetaCyc_GIYE_3575_MONOMER or MetaCyc_GIYE_3576_MONOMER or MetaCyc_GIYE_3674_MONOMER | -
MNXR15893_i: (S)-2-Aceto-2-hydroxybutanoate:NADP+ oxidoreductase (isomerizing) | (S)-2-hydroxy-2-ethyl-3-oxobutanoate ⇌ (R)-3-hydroxy-3-methyl-2-oxopentanoate | intracellular | 1.1.1.86, 5.4.99.3 | B21_03601 | -
MNXR392_i: pyruvate:pyruvate acetaldehydetransferase (decarboxylating) | H(+) + 2 pyruvate ⇌ CO(2) + 2-acetyllactate | intracellular | 2.2.1.6, 4.1.3.18 | B21_00078 or B21_00079 or B21_03496 or B21_03497 or B21_03595 or B21_03596 or MetaCyc_GIYE_79_MONOMER or MetaCyc_GIYE_80_MONOMER or MetaCyc_GIYE_3575_MONOMER or MetaCyc_GIYE_3576_MONOMER or MetaCyc_GIYE_3674_MONOMER | -
MNXR6714_i: 2-Acetolactate methylmutase | 3-hydroxy-3-methyl-2-oxobutanoate ⇌ 2-acetyllactate | intracellular | 1.1.1.86, 5.4.99.3 | B21_03601 | -
MNXR3962_i: R01652 | H(+) + (2S)-2-isopropyl-3-oxosuccinate(2-) ⇌ CO(2) + 4-methyl-2-oxopentanoate | intracellular | 1.1.1.85 | B21_00074 | -
MNXR14818_i: L-Valine:NAD+ oxidoreductase(deaminating) | H(+) + NADH(2-) + NH4(+) + 3-methyl-2-oxobutanoate ⇌ L-valine zwitterion + H2O + NAD(+) | intracellular | 1.4.1.23, 1.4.1.9 | B21_02175 or B21_03375 or B21_03597 | -
MNXR14982_i: L-Isoleucine:NAD+ oxidoreductase(deaminating) | H2O + L-isoleucine zwitterion + NAD(+) ⇌ H(+) + NADH(2-) + NH4(+) + (S)-3-methyl-2-oxovalerate | intracellular | 1.4.1.9 | B21_03597 | -
MNXR5058_i: L-threonine ammonia-lyase (2-oxobutanoate-forming) | NH4(+) + 2-oxobutanoate ⇌ L-threonine zwitterion | intracellular | 4.3.1.19 | B21_02935 or B21_03599 or MetaCyc_GIYE_2990_MONOMER or MetaCyc_GIYE_2995_MONOMER or MetaCyc_GIYE_3677_MONOMER | -
MNXR7636_i: (R)-2-Methylmalate hydro-lyase | H2O + citraconate(2-) ⇌ D-citramalate(2-) | intracellular | 4.2.1.35 | B21_00072 or B21_00073 | -